AGORA2 Staphylococcus aureus subsp aureus CIG1233: Cell wall biosynthesis
Organism: Staphylococcus aureus subsp aureus CIG1233
74 reactions and 32 genes.

reaction | equation | compartment | EC | gene rule | PMID
CDPGLYCGPT: CDP-glycerol polyglycerophosphate glycerophosphotransferase | N-Acetyl-beta-D-mannosaminyl-1,4-N-acetyl-D- glucosaminyldiphosphoundecaprenol + 45 CDPglycerol <=> 45 CMP + 45 H+ + Prenol-45n teichoic acid | cytosol | - | unknown gene and DH53_RS10040 | -
ALAPGPL: D-alanine-polyphosphoribitol ligase | 45 D-alanine + 45 ATP + Prenol-45n teichoic acid => 45 AMP + 45 H2O + 45 Diphosphate + Prenol-45n teichoic acid-alanine substituted | cytosol | - | DH53_RS11260 and DH53_RS11245 and DH53_RS11255 and DH53_RS11250 | -
TECAAE: Teichoic acid D-alanine substituted export | Peptidoglycan polymer (n-1 subunits) + Prenol-45n teichoic acid-alanine substituted <=> glycerol teichoic acid (n=45), linked, D-ala substituted + Undecaprenyl phosphate | cytosol | - | (DH53_RS10035 or DH53_RS16920) and (DH53_RS10030 or DH53_RS16925) | -
ACGAMT: UDP-N-acetylglucosamine:undecaprenylphosphate N-acetylglucosamine -1-phosphate transferase | UDP-N-acetyl-alpha-D-glucosamine(2-) + Undecaprenyl phosphate => UMP + Undecaprenyl diphospho N-acetyl-glucosamine | cytosol | 2.7.8.33 | DH53_RS10775 | -
TECA4S: Minor teichoic acid synthesis (n=30) | H2O + 30 UDP-N-acetyl-D-galactosamine(2-) + 30 UDPglucose <=> minor teichoic acid (acetylgalactosamine glucose phosphate, n=30) + 30 UDP + 30 UMP | cytosol | - | - | -
TEICH45: teichuronic acid n=45 unlinked GalNAc-GlcA repeated | 45 UDP-N-acetyl-D-galactosamine(2-) + 45 UDP-D-glucuronate <=> 45 H+ + teichuronic acid (GlcA + GalNac, 45 repeating unit) + 45 UDP + 45 UMP | cytosol | - | DH53_RS07400 and unknown genes | -
PAPPT2: phospho-N-acetylmuramoyl-pentapeptide-transferase (gamma-glutamate) | UDP-N-acetylmuramoyl-L-alanyl-gamma-D-glutamyl-L-lysyl-D-alanyl-D-alanine + Undecaprenyl phosphate => Undecaprenyl-diphospho-N-acetylmuramoyl-L-alanyl-gamma-D-glutamyl-L-lysyl-D-alanyl-D-alanine + UMP | cytosol | 2.7.8.13 | DH53_RS12575 | -
UAGPT2: UDP-N-acetylglucosamine-N-acetylmuramyl-(pentapeptide)pyrophosphoryl-undecaprenol N-acetylglucosamine transferase | Undecaprenyl-diphospho-N-acetylmuramoyl-L-alanyl-gamma-D-glutamyl-L-lysyl-D-alanyl-D-alanine + UDP-N-acetyl-alpha-D-glucosamine(2-) => H+ + Undecaprenyl-diphospho-N-acetylmuramoyl-(N-acetylglucosamine)-L-alanyl-gamma-D-glutamyl-L-lysyl-D-alanyl-D-alanine + UDP | cytosol | 2.4.1.227 | DH53_RS13960 | -
GLNSP2: glutamine synthetase (uaaGgla) | ATP + Ammonium + Undecaprenyl-diphospho-N-acetylmuramoyl-(N-acetylglucosamine)-L-alanyl-gamma-D-glutamyl-L-lysyl-D-alanyl-D-alanine => ADP + H+ + phosphate + Undecaprenyl-diphospho-N-acetylmuramoyl-(N-acetylglucosamine)-L-alanyl-D-isoglutaminyl-L-lysyl-D-alanyl-D-alanine | cytosol | 6.3.1.2 | DH53_RS13225 | -
PAPPT3: phospho-N-acetylmuramoyl-pentapeptide-transferase (meso-2,6-diaminopimelate) | Undecaprenyl phosphate + UDP-N-acetylmuramoyl-L-alanyl-D-glutamyl-meso-2,6-diaminopimeloyl-D-alanyl-D-alanine => Undecaprenyl-diphospho-N-acetylmuramoyl-L-alanyl-D-glutamyl-meso-2,6-diaminopimeloyl-D-alanyl-D-alanine + UMP | cytosol | 2.7.8.13 | DH53_RS12575 | -
UAGPT3: UDP-N-acetylglucosamine-N-acetylmuramyl-(pentapeptide)pyrophosphoryl-undecaprenol N-acetylglucosamine transferase | UDP-N-acetyl-alpha-D-glucosamine(2-) + Undecaprenyl-diphospho-N-acetylmuramoyl-L-alanyl-D-glutamyl-meso-2,6-diaminopimeloyl-D-alanyl-D-alanine => H+ + Undecaprenyl-diphospho-N-acetylmuramoyl-(N-acetylglucosamine)-L-ala-D-glu-meso-2,6-diaminopimeloyl-D-ala-D-ala + UDP | cytosol | 2.4.1.227 | DH53_RS13960 | -
GLNSP3: glutamine synthetase (uaagmda) | ATP + Ammonium + Undecaprenyl-diphospho-N-acetylmuramoyl-(N-acetylglucosamine)-L-ala-D-glu-meso-2,6-diaminopimeloyl-D-ala-D-ala => ADP + H+ + phosphate + Undecaprenyl-diphospho-N-acetylmuramoyl-(N-acetylglucosamine)-L-alanyl-D-glutaminyl-meso-2,6-diaminopimeloyl-D-alanyl-D-alanine | cytosol | 6.3.1.2 | DH53_RS13225 | -
PEPGLY: Peptidoglycan subunit synthesis | Peptidoglycan polymer (n-1 subunits) + H+ + Undecaprenyl-diphospho-N-acetylmuramoyl-(N-acetylglucosamine)-L-ala-D-glu-meso-2,6-diaminopimeloyl-D-ala-D-ala => Peptidoglycan polymer (n subunits) + CO2 + Undecaprenyl diphosphate | cytosol | - | DH53_RS15960 or DH53_RS14130 | -
UDCPDP: undecaprenyl-diphosphatase | H2O + Undecaprenyl diphosphate => H+ + phosphate + Undecaprenyl phosphate | cytosol | 3.6.1.27 | DH53_RS10445 | -
TECAGE: Teichoic acid glucose substituted export | Peptidoglycan polymer (n-1 subunits) + Prenol-45n teichoic acid-glucose substituted <=> glycerol teichoic acid (n=45), linked, glucose substituted + Undecaprenyl phosphate | cytosol | - | (DH53_RS16925 or DH53_RS10030) and (DH53_RS16920 or DH53_RS10035) | -
TECAUE: Teichoic acid unsubstituted export | Peptidoglycan polymer (n-1 subunits) + Prenol-45n teichoic acid <=> glycerol teichoic acid (n=45), linked, unsubstituted + Undecaprenyl phosphate | cytosol | - | (DH53_RS16925 or DH53_RS10030) and (DH53_RS10035 or DH53_RS16920) | -
PGPGT: Polyglycerol-phosphate alpha-glucosyltransferase | Prenol-45n teichoic acid + 45 UDPglucose <=> 45 H+ + Prenol-45n teichoic acid-glucose substituted + 45 UDP | cytosol | - | DH53_RS11795 or DH53_RS09650 or DH53_RS09655 | -
G1PACT: glucosamine-1-phosphate N-acetyltransferase | Acetyl-CoA + D-Glucosamine 1-phosphate => N-Acetyl-D-glucosamine 1-phosphate + CoA + H+ | cytosol | 2.3.1.157 | 931447.3.1077_5_4.peg | -
GLNSP1: glutamine synthetase (uaaAgld) | ATP + Ammonium + Undecaprenyl-diphospho-N-acetylmuramoyl-(N-acetylglucosamine)-L-alanyl-D-glutamyl-L-lysyl-D-alanyl-D-alanine => ADP + H+ + phosphate + Undecaprenyl-diphospho-N-acetylmuramoyl-(N-acetylglucosamine)-L-alanyl-D-glutaminyl-L-lysyl-D-alanyl-D-alanine | cytosol | 6.3.1.2 | DH53_RS13225 | -
HDG3PACT: Hexadecanoyl(palmitoyl)-glycerol-3-phosphate O-acyltransferase | Glycerol 3-phosphate + fa6coa,Iso-C16:0 CoA Isohexadecanoyl-CoA <=> 1-hexadecanoyl-sn-glycerol 3-phosphate + CoA | cytosol | - | DH53_RS13625 and DH53_RS12810 | -
IHDUDPMG: isoheptadecanoyl-UDP-glucosyltransferase (monoglucosyl) | 1,2-Diisoheptadecanoyl-sn-glycerol + UDPglucose <=> H+ + Monoglucosyl-1,2 diisoheptadecanoylglycerol + UDP | cytosol | - | DH53_RS11685 | -
IHDUDPG: isoheptadecanoyl-UDP-glucosyltransferase (diglucosyl) | Monoglucosyl-1,2 diisoheptadecanoylglycerol + UDPglucose <=> Diglucosyl-1,2 diisoheptadecanoylglycerol + H+ + UDP | cytosol | - | DH53_RS11685 | -
TECA1SI17: isoheptadecanoyl-lipoteichoic acid synthesis (n=24), linked, unsubstituted | 24 CDPglycerol + Diglucosyl-1,2 diisoheptadecanoylglycerol <=> 24 CMP + 24 H+ + Isoheptadecanoyllipoteichoic acid (n=24), linked, unsubstituted | cytosol | 2.7.8.12 | - | -
TECA2SI17: Isoheptadecanoyl-lipoteichoic acid synthesis n=24 linked glucose substituted | Isoheptadecanoyllipoteichoic acid (n=24), linked, unsubstituted + 24 UDPglucose <=> 24 H+ + Isoheptadecanoyllipoteichoic acid (n=24), linked, glucose substituted + 24 UDP | cytosol | - | DH53_RS09650 or DH53_RS09655 or DH53_RS11795 | -
TECA3SI17: Isoheptadecanoyl-lipoteichoic acid synthesis n=24 unlinked D-alanine substituted | 24 D-alanine + 24 ATP + Isoheptadecanoyllipoteichoic acid (n=24), linked, unsubstituted => 24 AMP + 24 H2O + Isoheptadecanoyllipoteichoic acid (n=24), linked, D-alanine substituted + 24 Diphosphate | cytosol | - | DH53_RS11260 | -
TECA5SI17: isoheptadecanoyl-lipoteichoic acid synthesis (n=24), linked, N-acetylglucosamine substituted | Isoheptadecanoyllipoteichoic acid (n=24), linked, unsubstituted + 24 UDP-N-acetyl-alpha-D-glucosamine(2-) <=> 24 H+ + Isoheptadecanoyllipoteichoic acid (n=24), linked, N-acetyl-D-glucosamine + 24 UDP | cytosol | 2.7.8.- | DH53_RS10775 | -
IPDUDPMG: isopentadecanoyl-UDP-glucosyltransferase (monoglucosyl) | 1,2-Diisopentadecanoyl-sn-glycerol + UDPglucose <=> H+ + Monoglucosyl-1,2 diisopentadecanoylglycerol + UDP | cytosol | - | DH53_RS11685 | -
IPDUDPG: isopentadecanoyl-UDP-glucosyltransferase (diglucosyl) | Monoglucosyl-1,2 diisopentadecanoylglycerol + UDPglucose <=> Diglucosyl-1,2 diisopentadecanoylglycerol + H+ + UDP | cytosol | - | DH53_RS11685 | -
ITDUDPMG: isotetradecanoyl-UDP-glucosyltransferase (monoglucosyl) | 1,2-Diisotetradecanoyl-sn-glycerol + UDPglucose <=> H+ + Monoglucosyl-1,2 diisotetradecanoylglycerol + UDP | cytosol | - | DH53_RS11685 | -
ITDUDPG: isotetradecanoyl-UDP-glucosyltransferase (diglucosyl) | Monoglucosyl-1,2 diisotetradecanoylglycerol + UDPglucose <=> Diglucosyl-1,2 diisotetradecanoylglycerol + H+ + UDP | cytosol | - | DH53_RS11685 | -
IXDUDPMG: isohexadecanoyl-UDP-glucosyltransferase (monoglucosyl) | 1,2-Diisohexadecanoyl-sn-glycerol + UDPglucose <=> H+ + Monoglucosyl-1,2 diisohexadecanoylglycerol + UDP | cytosol | - | DH53_RS11685 | -
IXDUDPG: isohexadecanoyl-UDP-glucosyltransferase (diglucosyl) | Monoglucosyl-1,2 diisohexadecanoylglycerol + UDPglucose <=> Diglucosyl-1,2 diisohexadecanoylglycerol + H+ + UDP | cytosol | - | DH53_RS11685 | -
MUDPMGT: Myristoyl-UDP-glucosyltransferase monoglucosyl | 1,2-Diacyl-sn-glycerol (ditetradecanoyl, n-C14:0) + UDPglucose <=> H+ + Monoglucosyl-1,2 dimyristoylglycerol + UDP | cytosol | - | DH53_RS11685 | -
MUDPDGT: Myristoyl-UDP-glucosyltransferase diglucosyl | Monoglucosyl-1,2 dimyristoylglycerol + UDPglucose <=> Diglucosyl-1,2 dimyristoylglycerol + H+ + UDP | cytosol | - | DH53_RS11685 | -
PGAMT: phosphoglucosamine mutase | D-Glucosamine 1-phosphate <=> D-Glucosamine 6-phosphate | cytosol | 5.4.2.10 | 931447.3.2819_3.peg or 931447.3.326_3.peg | -
PUDPMGT: Palmitoyl-UDP-glucosyltransferase monoglucosyl | 1,2-Diacyl-sn-glycerol (dihexadecanoyl, n-C16:0) + UDPglucose <=> H+ + Monoglucosyl-1,2 dipalmitoylglycerol + UDP | cytosol | - | DH53_RS11685 | -
PUDPDGT: Palmitoyl-UDP-glucosyltransferase diglucosyl | Monoglucosyl-1,2 dipalmitoylglycerol + UDPglucose <=> Diglucosyl-1,2 dipalmitoylglycerol + H+ + UDP | cytosol | - | DH53_RS11685 | -
SGAT: Stearoyl-glycerol-3-phosphate O-acyltransferase | Glycerol 3-phosphate + Stearoyl-CoA (n-C18:0CoA) => 1-octadecanoyl-sn-glycerol 3-phosphate + CoA | cytosol | - | DH53_RS12810 and DH53_RS13625 | -
SUDPMGT: Stearoyl-UDP-glucosyltransferase monoglucosyl | 1,2-Diacyl-sn-glycerol (dioctadecanoyl, n-C18:0) + UDPglucose => H+ + Monoglucosyl-1,2 distearoylglycerol + UDP | cytosol | - | DH53_RS11685 | -
SUDPDGT: Stearoyl-UDP-glucosyltransferase diglucosyl | Monoglucosyl-1,2 distearoylglycerol + UDPglucose => Diglucosyl-1,2 distearoylglycerol + H+ + UDP | cytosol | - | DH53_RS11685 | -
TECA1S180: stearoyl-lipoteichoic acid synthesis (n=24), linked, unsubstituted | 24 CDPglycerol + Diglucosyl-1,2 distearoylglycerol <=> 24 CMP + 24 H+ + Stearoyllipoteichoic acid (n=24), linked, unsubstituted | cytosol | 2.7.8.12 | - | -
TECA2S180: Stearoyl-lipoteichoic acsd synthesis n=24 linked glucose substituted | Stearoyllipoteichoic acid (n=24), linked, unsubstituted + 24 UDPglucose <=> 24 H+ + Stearoyllipoteichoic acid (n=24), linked, glucose substituted + 24 UDP | cytosol | - | DH53_RS09655 or DH53_RS09650 or DH53_RS11795 | -
TECA3S180: Stearoyl-lipoteichoic acid synthesis n=24 unlinked D-alanine substituted | 24 D-alanine + 24 ATP + Stearoyllipoteichoic acid (n=24), linked, unsubstituted => 24 AMP + 24 H2O + 24 Diphosphate + Stearoyllipoteichoic acid (n=24), linked, D-alanine substituted | cytosol | - | DH53_RS11260 | -
TECA5S180: stearoyl-lipoteichoic acid synthesis (n=24), linked, N-acetylglucosamine substituted | Stearoyllipoteichoic acid (n=24), linked, unsubstituted + 24 UDP-N-acetyl-alpha-D-glucosamine(2-) <=> 24 H+ + Stearoyllipoteichoic acid (n=24), linked, N-acetyl-D-glucosamine + 24 UDP | cytosol | 2.7.8.- | DH53_RS10775 | -
TDG3PACT: Tetradecanoyl-CoA(myristoyl)-glycerol-3-phosphate O-acyltransferase | Glycerol 3-phosphate + Tetradecanoyl-CoA (n-C14:0CoA) <=> 1-tetradecanoyl-sn-glycerol 3-phosphate + CoA | cytosol | - | DH53_RS12810 and DH53_RS13625 | -
TECA1SAI17: anteisoheptadecanoyl-lipoteichoic acid synthesis (n=24), linked, unsubstituted | 24 CDPglycerol + Diglucosyl-1,2 dianteisoheptadecanoylglycerol <=> Anteisoheptadecanoyllipoteichoic acid (n=24), linked, unsubstituted + 24 CMP + 24 H+ | cytosol | 2.7.8.12 | - | -
TECA2SAI17: Anteisoheptadecanoyl-lipoteichoic acid synthesis n=24 linked glucose substituted | Anteisoheptadecanoyllipoteichoic acid (n=24), linked, unsubstituted + 24 UDPglucose <=> Anteisoheptadecanoyllipoteichoic acid (n=24), linked, glucose substituted + 24 H+ + 24 UDP | cytosol | - | DH53_RS11795 or DH53_RS09655 or DH53_RS09650 | -
TECA3SAI17: Anteisoheptadecanoyl-lipoteichoic acid synthesis n=24 unlinked D-alanine substituted | Anteisoheptadecanoyllipoteichoic acid (n=24), linked, unsubstituted + 24 D-alanine + 24 ATP => Anteisoheptadecanoyllipoteichoic acid (n=24), linked, D-alanine substituted + 24 AMP + 24 H2O + 24 Diphosphate | cytosol | - | DH53_RS11260 | -
TECA5SAI17: anteisoheptadecanoyl-lipoteichoic acid synthesis (n=24), linked, N-acetylglucosamine substituted | Anteisoheptadecanoyllipoteichoic acid (n=24), linked, unsubstituted + 24 UDP-N-acetyl-alpha-D-glucosamine(2-) <=> Anteisoheptadecanoyllipoteichoic acid (n=24), linked, N-acetyl-D-glucosamine + 24 H+ + 24 UDP | cytosol | 2.7.8.- | DH53_RS10775 | -
TECA2S140: Myristoyl-lipoteichoic acid synthesis n=24 linked glucose substituted | Myristoyllipoteichoic acid (n=24), linked, unsubstituted + 24 UDPglucose <=> 24 H+ + Myristoyllipoteichoic acid (n=24), linked, glucose substituted + 24 UDP | cytosol | - | DH53_RS11795 or DH53_RS09655 or DH53_RS09650 | -
TECA2S160: Palmitoyl-lipoteichoic acid synthesis n=24 linked glucose substituted | Palmitoyllipoteichoic acid (n=24), linked, unsubstituted + 24 UDPglucose <=> 24 H+ + Palmitoyllipoteichoic acid (n=24), linked, glucose substituted + 24 UDP | cytosol | - | DH53_RS09650 or DH53_RS09655 or DH53_RS11795 | -
TECA2SAI15: Anteisopentadecanoyl-lipoteichoic acid synthesis n=24 linked glucose substituted | Anteisopentadecanoyllipoteichoic acid (n=24), linked, unsubstituted + 24 UDPglucose <=> Anteisopentadecanoyllipoteichoic acid (n=24), linked, glucose substituted + 24 H+ + 24 UDP | cytosol | - | DH53_RS11795 or DH53_RS09650 or DH53_RS09655 | -
TECA2SI14: Isotetradecanoyl-lipoteichoic acid synthesis n=24 linked glucose substituted | Isotetradecanoyllipoteichoic acid (n=24), linked, unsubstituted + 24 UDPglucose <=> 24 H+ + Isotetradecanoyllipoteichoic acid (n=24), linked, glucose substituted + 24 UDP | cytosol | - | DH53_RS11795 or DH53_RS09650 or DH53_RS09655 | -
TECA2SI15: Isopentadecanoyl-lipoteichoic acid synthesis n=24 linked glucose substituted | Isopentadecanoyllipoteichoic acid (n=24), linked, unsubstituted + 24 UDPglucose <=> 24 H+ + Isopentadecanoyllipoteichoic acid (n=24), linked, glucose substituted + 24 UDP | cytosol | - | DH53_RS09655 or DH53_RS09650 or DH53_RS11795 | -
TECA2SI16: Isohexadecanoyl-lipoteichoic acid synthesis n=24 linked glucose substituted | Isohexadecanoyllipoteichoic acid (n=24), linked, unsubstituted + 24 UDPglucose <=> 24 H+ + Isohexadecanoyllipoteichoic acid (n=24), linked, glucose substituted + 24 UDP | cytosol | - | DH53_RS11795 or DH53_RS09650 or DH53_RS09655 | -
TECA3S140: Myristoyl-lipoteichoic acid synthesis n=24 unlinked D-alanine substituted | 24 D-alanine + 24 ATP + Myristoyllipoteichoic acid (n=24), linked, unsubstituted => 24 AMP + 24 H2O + Myristoyllipoteichoic acid (n=24), linked, D-alanine substituted + 24 Diphosphate | cytosol | - | DH53_RS11260 | -
TECA3S160: Palmitoyl-lipoteichoic acid synthesis n=24 unlinked D-alanine substituted | 24 D-alanine + 24 ATP + Palmitoyllipoteichoic acid (n=24), linked, unsubstituted => 24 AMP + 24 H2O + Palmitoyllipoteichoic acid (n=24), linked, D-alanine substituted + 24 Diphosphate | cytosol | - | DH53_RS11260 | -
TECA3SAI15: Anteisopentadecanoyl-lipoteichoic acid synthesis n=24 unlinked D-alanine substituted | Anteisopentadecanoyllipoteichoic acid (n=24), linked, unsubstituted + 24 D-alanine + 24 ATP => Anteisopentadecanoyllipoteichoic acid (n=24), linked, D-alanine substituted + 24 AMP + 24 H2O + 24 Diphosphate | cytosol | - | DH53_RS11260 | -
TECA3SI14: Isotetradecanoyl-lipoteichoic acid synthesis n=24 unlinked D-alanine substituted | 24 D-alanine + 24 ATP + Isotetradecanoyllipoteichoic acid (n=24), linked, unsubstituted => 24 AMP + 24 H2O + Isotetradecanoyllipoteichoic acid (n=24), linked, D-alanine substituted + 24 Diphosphate | cytosol | - | DH53_RS11260 | -
TECA3SI15: Isopentadecanoyl-lipoteichoic acid synthesis n=24 unlinked D-alanine substituted | 24 D-alanine + 24 ATP + Isopentadecanoyllipoteichoic acid (n=24), linked, unsubstituted => 24 AMP + 24 H2O + Isopentadecanoyllipoteichoic acid (n=24), linked, D-alanine substituted + 24 Diphosphate | cytosol | - | DH53_RS11260 | -
TECA3SI16: Isohexadecanoyl-lipoteichoic acid synthesis n=24 unlinked D-alanine substituted | 24 D-alanine + 24 ATP + Isohexadecanoyllipoteichoic acid (n=24), linked, unsubstituted => 24 AMP + 24 H2O + Isohexadecanoyllipoteichoic acid (n=24), linked, D-alanine substituted + 24 Diphosphate | cytosol | - | DH53_RS11260 | -
TECA5S140: myristoyl-lipoteichoic acid synthesis (n=24), linked, N-acetylglucosamine substituted | Myristoyllipoteichoic acid (n=24), linked, unsubstituted + 24 UDP-N-acetyl-alpha-D-glucosamine(2-) <=> 24 H+ + Myristoyllipoteichoic acid (n=24), linked, N-acetyl-D-glucosamine + 24 UDP | cytosol | 2.7.8.- | DH53_RS10775 | -
TECA5S160: palmitoyl-lipoteichoic acid synthesis (n=24), linked, N-acetylglucosamine substituted | Palmitoyllipoteichoic acid (n=24), linked, unsubstituted + 24 UDP-N-acetyl-alpha-D-glucosamine(2-) <=> 24 H+ + Palmitoyllipoteichoic acid (n=24), linked, N-acetyl-D-glucosamine + 24 UDP | cytosol | 2.7.8.- | DH53_RS10775 | -
TECA5SAI15: anteisopentadecanoyl-lipoteichoic acid synthesis (n=24), linked, N-acetylglucosamine substituted | Anteisopentadecanoyllipoteichoic acid (n=24), linked, unsubstituted + 24 UDP-N-acetyl-alpha-D-glucosamine(2-) <=> Anteisopentadecanoyllipoteichoic acid (n=24), linked, N-acetyl-D-glucosamine + 24 H+ + 24 UDP | cytosol | 2.7.8.- | DH53_RS10775 | -
TECA5SI14: isotetradecanoyl-lipoteichoic acid synthesis (n=24), linked, N-acetylglucosamine substituted | Isotetradecanoyllipoteichoic acid (n=24), linked, unsubstituted + 24 UDP-N-acetyl-alpha-D-glucosamine(2-) <=> 24 H+ + Isotetradecanoyllipoteichoic acid (n=24), linked, N-acetyl-D-glucosamine + 24 UDP | cytosol | 2.7.8.- | DH53_RS10775 | -
TECA5SI15: isopentadecanoyl-lipoteichoic acid synthesis (n=24), linked, N-acetylglucosamine substituted | Isopentadecanoyllipoteichoic acid (n=24), linked, unsubstituted + 24 UDP-N-acetyl-alpha-D-glucosamine(2-) <=> 24 H+ + Isopentadecanoyllipoteichoic acid (n=24), linked, N-acetyl-D-glucosamine + 24 UDP | cytosol | 2.7.8.- | DH53_RS10775 | -
TECA5SI16: isohexadecanoyl-lipoteichoic acid synthesis (n=24), linked, N-acetylglucosamine substituted | Isohexadecanoyllipoteichoic acid (n=24), linked, unsubstituted + 24 UDP-N-acetyl-alpha-D-glucosamine(2-) <=> 24 H+ + Isohexadecanoyllipoteichoic acid (n=24), linked, N-acetyl-D-glucosamine + 24 UDP | cytosol | 2.7.8.- | DH53_RS10775 | -
UAPGR: UDP-N-acetylenolpyruvoylglucosamine reductase | H+ + NADPH + UDP-N-acetyl-3-O-(1-carboxyvinyl)-D-glucosamine => NADP+ + UDP-N-acetylmuramate | cytosol | 1.1.1.158 | DH53_RS10730 | -
UAMAS: UDP-N-acetylmuramoyl-L-alanine synthetase | L-alanine + ATP + UDP-N-acetylmuramate => ADP + H+ + phosphate + UDP-N-acetylmuramoyl-L-alanine | cytosol | 6.3.2.8 | DH53_RS16030 | -
UAMAGS: UDP-N-acetylmuramoyl-L-alanyl-D-glutamate synthetase | ATP + D-Glutamate + UDP-N-acetylmuramoyl-L-alanine => ADP + H+ + phosphate + UDP-N-acetylmuramoyl-L-alanyl-D-glutamate | cytosol | 6.3.2.9 | DH53_RS12580 | -
UAAGDS: UDP-N-acetylmuramoyl-L-alanyl-D-glutamyl-meso-2,6-diaminopimelate synthetase | meso-2,6-Diaminoheptanedioate + ATP + UDP-N-acetylmuramoyl-L-alanyl-D-glutamate => ADP + H+ + phosphate + UDP-N-acetylmuramoyl-L-alanyl-D-gamma-glutamyl-meso-2,6-diaminopimelate | cytosol | 6.3.2.13 | - | -
UGMDDS: UDP-N-acetylmuramoyl-L-alanyl-D-glutamyl-meso-2,6-diaminopimeloyl-D-alanyl-D-alanine synthetase | D-Alanyl-D-alanine + ATP + UDP-N-acetylmuramoyl-L-alanyl-D-gamma-glutamyl-meso-2,6-diaminopimelate => ADP + H+ + phosphate + UDP-N-acetylmuramoyl-L-alanyl-D-glutamyl-meso-2,6-diaminopimeloyl-D-alanyl-D-alanine | cytosol | 6.3.2.15 | - | -
UDCPDPS: Undecaprenyl diphosphate synthase | Farnesyl diphosphate + 8 Isopentenyl diphosphate => 8 Diphosphate + Undecaprenyl diphosphate | cytosol | 2.5.1.31 | DH53_RS12985 | -
URFGTT | 2-Octaprenyl-6-methoxy-1,4-benzoquinone + S-Adenosyl-L-methionine => 2-Octaprenyl-3-methyl-6-methoxy-1,4-benzoquinone + S-Adenosyl-L-homocysteine + H+ | cytosol | 2.1.1.- | 931447.3.2033_13.peg or 931447.3.850_13.peg | -